One subsystem of Nostoc-punctiforme (paromita98/RECONSTRUCTION-OF-GENOME-SCALE-METABOLIC-MODEL), a genome-scale metabolic model of Nostoc punctiforme: 6 reactions and 1 gene.

1. GTP 7,8-8,9-dihydrolase, EC 3.5.4.16
   H2O + GTP => 2 H+ + Formate + 7,8-Dihydroneopterin 3'-triphosphate  (cytosol)
   Genes: NC_010628_1_2093842_2093303
   KEGG R00424; MetaNetX MNXR100453

2. formamidopyrimidine nucleoside triphosphate amidohydrolase, EC 3.5.4.16
   H2O + Formamidopyrimidine nucleoside triphosphate <=> H+ + Formate + 2,5-Diaminopyrimidine nucleoside triphosphate  (cytosol)
   Genes: NC_010628_1_2093842_2093303
   MetaNetX MNXR105382

3. 2,5-Diaminopyrimidine nucleoside triphosphate mutase, EC 3.5.4.16
   2,5-Diaminopyrimidine nucleoside triphosphate <=> 2,5-Diamino-6-(5'-triphosphoryl-3',4'-trihydroxy-2'-oxopentyl)- amino-4-oxopyrimidine  (cytosol)
   Genes: NC_010628_1_2093842_2093303
   KEGG R05048; MetaNetX MNXR105383

4. 2-Amino-4-hydroxy-6-(erythro-1,2,3-trihydroxypropyl) dihydropteridine triphosphate hydrolase, EC 3.5.4.16
   2,5-Diamino-6-(5'-triphosphoryl-3',4'-trihydroxy-2'-oxopentyl)- amino-4-oxopyrimidine => H2O + 7,8-Dihydroneopterin 3'-triphosphate  (cytosol)
   Genes: NC_010628_1_2093842_2093303
   KEGG R04639; MetaNetX MNXR105370

5. 2-amino-4-hydroxy-6-(erythro-1,2,3-trihydroxypropyl) dihydropteridine triphosphate lyase, EC 4.2.3.12, 4.6.1.10
   7,8-Dihydroneopterin 3'-triphosphate <=> Triphosphate + 6-Pyruvoyltetrahydropterin  (cytosol)
   MetaNetX MNXR103331

6. GTP 8,9-hydrolase, EC 3.5.4.16
   H2O + GTP => H+ + Formamidopyrimidine nucleoside triphosphate  (cytosol)
   Genes: NC_010628_1_2093842_2093303
   MetaNetX MNXR105308

Subsystem: drosopterin and aurodrosopterin biosynthesis